# Microbial metabolism in diverse environments - Hydrogenophaga pseudoflava (part 3 of 3)
KEGG pathway hpse01120
Organism: Hydrogenophaga pseudoflava (Prokaryotes > Bacteria > Betaproteobacteria > Hydrogenophaga)
Derived from the reference map by orthology, which does not show that the pathway is active here.

[Further reactions]
  alpha-D-Glucose <=> beta-D-Glucose (R01602, EC 5.1.3.3). Catalysed by aldose 1-epimerase: mro (HPF_05130), galM (HPF_09085), HPF_19950.
  D-Glucono-1,5-lactone <=> D-Gluconic acid. D-Glucono-1,5-lactone + H2O <=> D-Gluconic acid (R01519, EC 3.1.1.17). Catalysed by gluconolactonase: HPF_08000.
  beta-D-Glucose <=> beta-D-Glucose 6-phosphate. ATP + beta-D-Glucose <=> ADP + beta-D-Glucose 6-phosphate (R01600, EC 2.7.1.2). Catalysed by glucokinase: glk (HPF_20660).
  alpha-D-Glucose <=> alpha-D-Glucose 6-phosphate. ATP + alpha-D-Glucose <=> ADP + alpha-D-Glucose 6-phosphate (R01786, EC 2.7.1.2). Catalysed by glucokinase: glk.
  D-Glucose 1-phosphate <=> alpha-D-Glucose 6-phosphate (R00959, EC 5.4.2.2). Catalysed by phosphoglucomutase: pgm (HPF_02260).
  Butanal <=> Butanoyl-CoA. Butanal + CoA + NAD+ <=> Butanoyl-CoA + NADH + H+ (R01172, EC 1.2.1.10, 1.2.1.87). Catalysed by acetaldehyde/propanal dehydrogenase: bphJ.
  Butanoyl-CoA <=> Crotonoyl-CoA. Butanoyl-CoA + FAD <=> FADH2 + Crotonoyl-CoA (R01175, EC 1.3.8.1). Catalysed by butyryl-CoA dehydrogenase: acdA8 (HPF_21120).
  5-Deoxy-D-glucuronate <=> 2-Deoxy-5-keto-D-gluconic acid (R08503, EC 5.3.1.30). Catalysed by 5-deoxy-glucuronate isomerase: iolB (HPF_09095).
  Pyridoxamine <=> Pyridoxal. Pyridoxamine + H2O + Oxygen <=> Pyridoxal + Ammonia + Hydrogen peroxide (R01710, EC 1.4.3.5). Catalysed by pyridoxamine 5'-phosphate oxidase: pdxH (HPF_07170).
  Pyridoxine <=> Pyridoxal. Pyridoxine + Oxygen <=> Pyridoxal + Hydrogen peroxide (R01711, EC 1.4.3.5). Catalysed by pyridoxamine 5'-phosphate oxidase: pdxH.
  L-Homoserine <=> O-Phospho-L-homoserine. ATP + L-Homoserine <=> ADP + O-Phospho-L-homoserine (R01771, EC 2.7.1.39). Catalysed by homoserine kinase type II: thrB (HPF_09330).
  O-Phospho-L-homoserine <=> L-Threonine. O-Phospho-L-homoserine + H2O <=> L-Threonine + Orthophosphate (R01466, EC 4.2.3.1). Catalysed by threonine synthase: thrC (HPF_09980).
  L-Threonine <=> Glycine. L-Threonine <=> Glycine + Acetaldehyde (R00751, EC 4.1.2.48). Catalysed by threonine aldolase: ltaE (HPF_21605).
  L-Homoserine <=> L-Aspartate 4-semialdehyde. L-Homoserine + NAD+ <=> L-Aspartate 4-semialdehyde + NADH + H+ (R01773, EC 1.1.1.3). Catalysed by homoserine dehydrogenase: hom (HPF_09975).
  L-Homoserine <=> L-Aspartate 4-semialdehyde. L-Homoserine + NADP+ <=> L-Aspartate 4-semialdehyde + NADPH + H+ (R01775, EC 1.1.1.3). Catalysed by homoserine dehydrogenase: hom.
  L-Homoserine <=> O-Succinyl-L-homoserine. Succinyl-CoA + L-Homoserine <=> CoA + O-Succinyl-L-homoserine (R01777, EC 2.3.1.46). Catalysed by homoserine O-acetyltransferase/O-succinyltransferase: metX1 (HPF_16700), metX2 (HPF_23115).
  2,4-Diketo-3-deoxy-L-fuconate <=> (S)-Lactate. 2,4-Diketo-3-deoxy-L-fuconate + H2O <=> (S)-Lactate + Pyruvate (R10691, EC 3.7.1.26). Catalysed by 2,4-didehydro-3-deoxy-L-rhamnonate hydrolase: HPF_07905.
  epsilon-Caprolactone <=> 6-Hydroxyhexanoic acid. epsilon-Caprolactone + H2O <=> 6-Hydroxyhexanoic acid (R03751, EC 3.1.1.17). Catalysed by gluconolactonase: HPF_08000.
  N-Succinyl-LL-2,6-diaminoheptanedioate <=> LL-2,6-Diaminoheptanedioate. N-Succinyl-LL-2,6-diaminoheptanedioate + H2O <=> Succinate + LL-2,6-Diaminoheptanedioate (R02734, EC 3.5.1.18). Catalysed by succinyl-diaminopimelate desuccinylase: argE (HPF_05300), dapE1 (HPF_12110).
  LL-2,6-Diaminoheptanedioate <=> meso-2,6-Diaminoheptanedioate (R02735, EC 5.1.1.7). Catalysed by diaminopimelate epimerase: dapF (HPF_03945).
  meso-2,6-Diaminoheptanedioate <=> L-Lysine. meso-2,6-Diaminoheptanedioate <=> L-Lysine + CO2 (R00451, EC 4.1.1.20). Catalysed by diaminopimelate decarboxylase: lysA (HPF_18320).
  Vanillate <=> 3,4-Dihydroxybenzoate. Vanillate + Oxygen + NADH + H+ <=> 3,4-Dihydroxybenzoate + NAD+ + H2O + Formaldehyde (R05274, EC 1.14.13.82). Catalysed by vanillate monooxygenase: tsaM2 (HPF_20485); vanillate monooxygenase ferredoxin subunit: ophA1 (HPF_01735), pobB (HPF_20490).
  2-Carboxy-2,5-dihydro-5-oxofuran-2-acetate <=> 2-Oxo-2,3-dihydrofuran-5-acetate. 2-Carboxy-2,5-dihydro-5-oxofuran-2-acetate <=> 2-Oxo-2,3-dihydrofuran-5-acetate + CO2 (R03470, EC 4.1.1.44). Catalysed by 4-carboxymuconolactone decarboxylase: HPF_16490.
  Geranoyl-CoA <=> 3-(4-Methylpent-3-en-1-yl)pent-2-enedioyl-CoA. ATP + Geranoyl-CoA + HCO3- <=> ADP + Orthophosphate + 3-(4-Methylpent-3-en-1-yl)pent-2-enedioyl-CoA (R03494, EC 6.4.1.5). Catalysed by geranyl-CoA carboxylase alpha subunit: accA1 (HPF_03625), accA2 (HPF_12730); geranyl-CoA carboxylase beta subunit: HPF_03610, HPF_12725.
  3-(4-Methylpent-3-en-1-yl)pent-2-enedioyl-CoA <=> 3-Hydroxy-3-(4-methylpent-3-en-1-yl)glutaryl-CoA. 3-Hydroxy-3-(4-methylpent-3-en-1-yl)glutaryl-CoA <=> 3-(4-Methylpent-3-en-1-yl)pent-2-enedioyl-CoA + H2O (R03493, EC 4.2.1.57). Catalysed by isohexenylglutaconyl-CoA hydratase: paaF2 (HPF_03620).
  3-Hydroxy-3-(4-methylpent-3-en-1-yl)glutaryl-CoA <=> 7-Methyl-3-oxo-6-octenoyl-CoA. 3-Hydroxy-3-(4-methylpent-3-en-1-yl)glutaryl-CoA <=> 7-Methyl-3-oxo-6-octenoyl-CoA + Acetate (R08090, EC 4.1.3.4). Catalysed by hydroxymethylglutaryl-CoA lyase: yngG1 (HPF_12910), yngG2 (HPF_15960), yngG3 (HPF_21025), yngG4 (HPF_21775).
  7-Methyl-3-oxo-6-octenoyl-CoA <=> 5-Methylhex-4-enoyl-CoA + Acetyl-CoA. 7-Methyl-3-oxo-6-octenoyl-CoA + CoA <=> 5-Methylhex-4-enoyl-CoA + Acetyl-CoA (R08091, EC 2.3.1.16). Catalysed by acetyl-CoA acyltransferase: fadA2, fadA1.
  (2E)-5-Methylhexa-2,4-dienoyl-CoA <=> 3-Hydroxy-5-methylhex-4-enoyl-CoA. (2E)-5-Methylhexa-2,4-dienoyl-CoA + H2O <=> 3-Hydroxy-5-methylhex-4-enoyl-CoA (R08093, EC 4.2.1.17). Catalysed by enoyl-CoA hydratase: echA2, echA3; 3-hydroxyacyl-CoA dehydrogenase / enoyl-CoA hydratase / 3-hydroxybutyryl-CoA epimerase: fadJ1, fadJ2.
  3-Hydroxy-5-methylhex-4-enoyl-CoA <=> 5-Methyl-3-oxo-4-hexenoyl-CoA. 3-Hydroxy-5-methylhex-4-enoyl-CoA + NAD+ <=> 5-Methyl-3-oxo-4-hexenoyl-CoA + NADH + H+ (R08094, EC 1.1.1.35). Catalysed by 3-hydroxyacyl-CoA dehydrogenase / enoyl-CoA hydratase / 3-hydroxybutyryl-CoA epimerase: fadJ1, fadJ2.
  5-Methyl-3-oxo-4-hexenoyl-CoA <=> 3-Methylcrotonyl-CoA. 5-Methyl-3-oxo-4-hexenoyl-CoA + CoA <=> 3-Methylcrotonyl-CoA + Acetyl-CoA (R08095, EC 2.3.1.16). Catalysed by acetyl-CoA acyltransferase: fadA2, fadA1.
  (S)-Mandelate <=> (R)-Mandelate (R03791, EC 5.1.2.2). Catalysed by mandelate racemase: mdlA (HPF_18095).
  (S)-4-Hydroxymandelate <=> (R)-4-Hydroxymandelate (R04161, EC 5.1.2.2). Catalysed by mandelate racemase: mdlA.
  O-Phospho-L-serine <=> 3-Phosphonooxypyruvate. O-Phospho-L-serine + 2-Oxoglutarate <=> 3-Phosphonooxypyruvate + L-Glutamate (R04173, EC 2.6.1.52). Catalysed by phosphoserine aminotransferase: serC (HPF_17210).
  2,3,4,5-Tetrahydrodipicolinate <=> (2S,4S)-4-Hydroxy-2,3,4,5-tetrahydrodipicolinate. 2,3,4,5-Tetrahydrodipicolinate + NAD+ + H2O <=> (2S,4S)-4-Hydroxy-2,3,4,5-tetrahydrodipicolinate + NADH + H+ (R04198, EC 1.17.1.8). Catalysed by 4-hydroxy-tetrahydrodipicolinate reductase: dapB (HPF_21930).
  2,3,4,5-Tetrahydrodipicolinate <=> (2S,4S)-4-Hydroxy-2,3,4,5-tetrahydrodipicolinate. 2,3,4,5-Tetrahydrodipicolinate + NADP+ + H2O <=> (2S,4S)-4-Hydroxy-2,3,4,5-tetrahydrodipicolinate + NADPH + H+ (R04199, EC 1.17.1.8). Catalysed by 4-hydroxy-tetrahydrodipicolinate reductase: dapB.
  Protoanemonin <=> cis-Acetylacrylate. Protoanemonin + H2O <=> cis-Acetylacrylate (R05510, EC 3.1.1.45). Catalysed by carboxymethylenebutenolidase: clcD1 (HPF_01965), clcD2 (HPF_08520), clcD3 (HPF_09350).
  2-Hydroxy-2-hydropyrone-4,6-dicarboxylate <=> 2-Pyrone-4,6-dicarboxylate. 2-Hydroxy-2-hydropyrone-4,6-dicarboxylate + NAD+ <=> 2-Pyrone-4,6-dicarboxylate + NADH + H+ (R04278, EC 1.1.1.312). Catalysed by 2-hydroxy-4-carboxymuconate semialdehyde hemiacetal dehydrogenase: ligC.
  2-Pyrone-4,6-dicarboxylate <=> (1E)-4-Oxobut-1-ene-1,2,4-tricarboxylate. 2-Pyrone-4,6-dicarboxylate + H2O <=> (1E)-4-Oxobut-1-ene-1,2,4-tricarboxylate (R04277, EC 3.1.1.57). Catalysed by 2-pyrone-4,6-dicarboxylate lactonase: ligI1 (HPF_08075).
  2-Hydroxy-2-hydropyrone-4,6-dicarboxylate <=> 2-Pyrone-4,6-dicarboxylate. 2-Hydroxy-2-hydropyrone-4,6-dicarboxylate + NADP+ <=> 2-Pyrone-4,6-dicarboxylate + NADPH + H+ (R04279, EC 1.1.1.312). Catalysed by 2-hydroxy-4-carboxymuconate semialdehyde hemiacetal dehydrogenase: ligC.
  2,3,4,5-Tetrahydrodipicolinate <=> N-Succinyl-2-L-amino-6-oxoheptanedioate. Succinyl-CoA + 2,3,4,5-Tetrahydrodipicolinate + H2O <=> CoA + N-Succinyl-2-L-amino-6-oxoheptanedioate (R04365, EC 2.3.1.117). Catalysed by 2,3,4,5-tetrahydropyridine-2,6-dicarboxylate N-succinyltransferase: dapD (HPF_12100).
  N-Succinyl-LL-2,6-diaminoheptanedioate <=> N-Succinyl-2-L-amino-6-oxoheptanedioate. N-Succinyl-LL-2,6-diaminoheptanedioate + 2-Oxoglutarate <=> N-Succinyl-2-L-amino-6-oxoheptanedioate + L-Glutamate (R04475, EC 2.6.1.17). Catalysed by acetylornithine/N-succinyldiaminopimelate aminotransferase: argD (HPF_07085); N-succinyldiaminopimelate aminotransferase: dapL (HPF_12095).
  4-Carboxy-4-hydroxy-2-oxoadipate <=> (1E,3E)-4-Hydroxybuta-1,3-diene-1,2,4-tricarboxylate. 4-Carboxy-4-hydroxy-2-oxoadipate <=> (1E)-4-Oxobut-1-ene-1,2,4-tricarboxylate + H2O (R04478, EC 4.2.1.83). Catalysed by 4-oxalmesaconate hydratase: HPF_08065.
  cis-4-Carboxymethylenebut-2-en-4-olide <=> 2-Maleylacetate. cis-4-Carboxymethylenebut-2-en-4-olide + H2O <=> 2-Maleylacetate (R03893, EC 3.1.1.45). Catalysed by carboxymethylenebutenolidase: clcD1, clcD2, clcD3.
  3-Sulfocatechol <=> 2-Hydroxymuconate. 3-Sulfocatechol + Oxygen + H2O <=> 2-Hydroxymuconate + Sulfite (R07795, EC 1.13.11.2). Catalysed by catechol 2,3-dioxygenase: xylE.
  Ethanol <=> Acetaldehyde. Ethanol + 2 Ferricytochrome c <=> 2 Ferrocytochrome c + Acetaldehyde + 2 H+ (R05198, EC 1.1.2.8). Catalysed by alcohol dehydrogenase (cytochrome c): qbdA (HPF_00420), qedA (HPF_17540).
  1,2-Dichloroethane <=> 2-Chloroethanol. 1,2-Dichloroethane + H2O <=> 2-Chloroethanol + Hydrochloric acid (R05284, EC 3.8.1.5). Catalysed by haloalkane dehalogenase: dhlA (HPF_11235).
  2-Chloroethanol <=> Chloroacetaldehyde. 2-Chloroethanol + 2 Ferricytochrome c <=> Chloroacetaldehyde + 2 Ferrocytochrome c + 2 H+ (R05285, EC 1.1.2.8). Catalysed by alcohol dehydrogenase (cytochrome c): qbdA, qedA.
  Chloroacetaldehyde <=> Chloroacetic acid. Chloroacetaldehyde + NAD+ + H2O <=> Chloroacetic acid + NADH + H+ (R05286, EC 1.2.1.3). Catalysed by aldehyde dehydrogenase (NAD+): alkH.
  Chloroacetic acid <=> Glycolate. Chloroacetic acid + H2O <=> Glycolate + Hydrochloric acid (R05287, EC 3.8.1.2). Catalysed by 2-haloacid dehalogenase: hdl_IVa (HPF_06445), HPF_21790.
  trans-1,3-Dichloropropene <=> trans-3-Chloro-2-propene-1-ol. trans-1,3-Dichloropropene + H2O <=> trans-3-Chloro-2-propene-1-ol + Hydrochloric acid (R05367, EC 3.8.1.5). Catalysed by haloalkane dehalogenase: dhlA.
  trans-3-Chloro-2-propene-1-ol <=> trans-3-Chloroallyl aldehyde. trans-3-Chloro-2-propene-1-ol + NAD+ <=> trans-3-Chloroallyl aldehyde + NADH + H+ (R05233, EC 1.1.1.1). Catalysed by S-(hydroxymethyl)glutathione dehydrogenase / alcohol dehydrogenase: flhA1.
  trans-3-Chloroallyl aldehyde <=> trans-3-Chloroacrylic acid. trans-3-Chloroallyl aldehyde + H2O <=> trans-3-Chloroacrylic acid + 2 H+ (R05237, EC 1.2.1.3). Catalysed by aldehyde dehydrogenase (NAD+): alkH.
  cis-1,3-Dichloropropene <=> cis-3-Chloro-2-propene-1-ol. cis-1,3-Dichloropropene + H2O <=> cis-3-Chloro-2-propene-1-ol + Hydrochloric acid (R05368, EC 3.8.1.5). Catalysed by haloalkane dehalogenase: dhlA.
  cis-3-Chloro-2-propene-1-ol <=> cis-3-Chloroallyl aldehyde. cis-3-Chloro-2-propene-1-ol + NAD+ <=> cis-3-Chloroallyl aldehyde + NADH + H+ (R05234, EC 1.1.1.1). Catalysed by S-(hydroxymethyl)glutathione dehydrogenase / alcohol dehydrogenase: flhA1.
  cis-3-Chloroallyl aldehyde <=> cis-3-Chloroacrylic acid. cis-3-Chloroallyl aldehyde + H2O <=> cis-3-Chloroacrylic acid + 2 H+ (R05238, EC 1.2.1.3). Catalysed by aldehyde dehydrogenase (NAD+): alkH.
  1,3,4,6-Tetrachloro-1,4-cyclohexadiene <=> 2,4,5-Trichloro-2,5-cyclohexadiene-1-ol. 1,3,4,6-Tetrachloro-1,4-cyclohexadiene + H2O <=> 2,4,5-Trichloro-2,5-cyclohexadiene-1-ol + Hydrochloric acid (R05369, EC 3.8.1.5). Catalysed by haloalkane dehalogenase: dhlA.
  2,4,5-Trichloro-2,5-cyclohexadiene-1-ol <=> 2,5-Dichloro-2,5-cyclohexadiene-1,4-diol. 2,4,5-Trichloro-2,5-cyclohexadiene-1-ol + H2O <=> 2,5-Dichloro-2,5-cyclohexadiene-1,4-diol + Hydrochloric acid (R05370, EC 3.8.1.5). Catalysed by haloalkane dehalogenase: dhlA.
  Fluorene <=> Fluoren-9-ol. Fluorene + Oxygen + NADH + H+ <=> Fluoren-9-ol + NAD+ + H2O (R05422, EC 1.14.12.12, 1.14.12.-). Catalysed by naphthalene 1,2-dioxygenase ferredoxin component: nagAb.
  Fluorene <=> (+)-(3S,4R)-cis-3,4-Dihydroxy-3,4-dihydrofluorene. Fluorene + Oxygen + NADH + H+ <=> (+)-(3S,4R)-cis-3,4-Dihydroxy-3,4-dihydrofluorene + NAD+ (R05423, EC 1.14.12.12). Catalysed by naphthalene 1,2-dioxygenase ferredoxin component: nagAb.
  Ethylbenzene <=> Styrene. Ethylbenzene <=> Styrene + 2 H+ (R05424, EC 1.14.12.12). Catalysed by naphthalene 1,2-dioxygenase ferredoxin component: nagAb.
  3-Vinylcatechol <=> 2-Hydroxy-6-oxoocta-2,4,7-trienoate. 3-Vinylcatechol + Oxygen <=> 2-Hydroxy-6-oxoocta-2,4,7-trienoate (R05404, EC 1.13.11.2). Catalysed by catechol 2,3-dioxygenase: xylE.
  2-Hydroxy-6-oxoocta-2,4,7-trienoate <=> 2-Hydroxy-2,4-pentadienoate + Acrylic acid. 2-Hydroxy-6-oxoocta-2,4,7-trienoate + H2O <=> 2-Hydroxy-2,4-pentadienoate + Acrylic acid (R05362, EC 3.7.1.9). Catalysed by 2-hydroxymuconate-semialdehyde hydrolase: xylF1.
  Ethylbenzene <=> (S)-1-Phenylethanol. Ethylbenzene + Oxygen + NADH + H+ <=> (S)-1-Phenylethanol + NAD+ + H2O (R05425, EC 1.14.12.12). Catalysed by naphthalene 1,2-dioxygenase ferredoxin component: nagAb.
  Acetophenone <=> 2-Hydroxyacetophenone. 2 Acetophenone + Oxygen <=> 2 2-Hydroxyacetophenone (R05427, EC 1.14.12.12). Catalysed by naphthalene 1,2-dioxygenase ferredoxin component: nagAb.
  Benzoylacetyl-CoA <=> Benzoyl-CoA. Benzoylacetyl-CoA + CoA <=> Benzoyl-CoA + Acetyl-CoA (R05506, EC 2.3.1.16). Catalysed by acetyl-CoA acyltransferase: fadA2, fadA1.
  (S)-1-Phenylethanol <=> Acetophenone. (S)-1-Phenylethanol + Oxygen + NADH + H+ <=> Acetophenone + NAD+ + 2 H2O (R05426, EC 1.14.12.12). Catalysed by naphthalene 1,2-dioxygenase ferredoxin component: nagAb.
  3-(3-Hydroxyphenyl)propanoic acid <=> 3-(2,3-Dihydroxyphenyl)propanoate. 3-(3-Hydroxyphenyl)propanoic acid + Oxygen + NADH + H+ <=> 3-(2,3-Dihydroxyphenyl)propanoate + H2O + NAD+ (R06786, EC 1.14.13.127). Catalysed by 3-(3-hydroxy-phenyl)propionate hydroxylase: mhpA2, mhpA3, mhpA4, pcpB.
  4-Chlorocatechol <=> 5-Chloro-2-hydroxymuconic semialdehyde. 4-Chlorocatechol + Oxygen <=> 5-Chloro-2-hydroxymuconic semialdehyde (R05406, EC 1.13.11.2). Catalysed by catechol 2,3-dioxygenase: xylE.
  cis-2-Chloro-4-carboxymethylenebut-2-en-1,4-olide <=> 2-Chloromaleylacetate. cis-2-Chloro-4-carboxymethylenebut-2-en-1,4-olide + H2O <=> 2-Chloromaleylacetate (R05511, EC 3.1.1.45). Catalysed by carboxymethylenebutenolidase: clcD1, clcD2, clcD3.
  trans-4-Carboxymethylenebut-2-en-4-olide <=> 2-Maleylacetate. trans-4-Carboxymethylenebut-2-en-4-olide + H2O <=> 2-Maleylacetate (R06838, EC 3.1.1.45). Catalysed by carboxymethylenebutenolidase: clcD1, clcD2, clcD3.
  Urea-1-carboxylate <=> CO2. Urea-1-carboxylate + H2O <=> 2 CO2 + 2 Ammonia (R00005, EC 3.5.1.54). Catalysed by allophanate hydrolase: atzF2 (HPF_00275).
  Biuret <=> Urea-1-carboxylate. Biuret + H2O <=> Urea-1-carboxylate + Ammonia (R05563, EC 3.5.1.84). Catalysed by biuret amidohydrolase: rutB (HPF_00345).
  Ferulate <=> Feruloyl-CoA. Ferulate + CoA + ATP <=> Feruloyl-CoA + Products of ATP breakdown (R05744, EC 6.2.1.34). Catalysed by trans-feruloyl-CoA synthase: HPF_07970.
  2,5-Dichloro-carboxymethylenebut-2-en-4-olide <=> 2,5-Dichloro-4-oxohex-2-enedioate. 2,5-Dichloro-carboxymethylenebut-2-en-4-olide + H2O <=> 2,5-Dichloro-4-oxohex-2-enedioate (R06835, EC 3.1.1.45). Catalysed by carboxymethylenebutenolidase: clcD1, clcD2, clcD3.
  1-Methylnaphthalene <=> cis-1,2-Dihydroxy-1,2-dihydro-8-methylnaphthalene. 1-Methylnaphthalene + Oxygen + NADH + H+ <=> cis-1,2-Dihydroxy-1,2-dihydro-8-methylnaphthalene + NAD+ (R06909, EC 1.14.12.12). Catalysed by naphthalene 1,2-dioxygenase ferredoxin component: nagAb.
  1-Hydroxymethylnaphthalene <=> 1-Naphthaldehyde. 1-Hydroxymethylnaphthalene + NAD+ <=> 1-Naphthaldehyde + NADH + H+ (R06917, EC 1.1.1.1). Catalysed by S-(hydroxymethyl)glutathione dehydrogenase / alcohol dehydrogenase: flhA1.
  (2-Naphthyl)methanol <=> 2-Naphthaldehyde. (2-Naphthyl)methanol + NAD+ <=> 2-Naphthaldehyde + NADH + H+ (R06927, EC 1.1.1.1). Catalysed by S-(hydroxymethyl)glutathione dehydrogenase / alcohol dehydrogenase: flhA1.
  (2-Naphthyl)methanol <=> cis-1,2-Dihydroxy-1,2-dihydro-7-hydroxymethylnaphthalene. (2-Naphthyl)methanol + Oxygen + NADH + H+ <=> cis-1,2-Dihydroxy-1,2-dihydro-7-hydroxymethylnaphthalene + NAD+ (R06930, EC 1.14.12.12). Catalysed by naphthalene 1,2-dioxygenase ferredoxin component: nagAb.
  2-Methylnaphthalene <=> cis-1,2-Dihydroxy-1,2-dihydro-7-methylnaphthalene. 2-Methylnaphthalene + Oxygen + NADH + H+ <=> cis-1,2-Dihydroxy-1,2-dihydro-7-methylnaphthalene + NAD+ (R06937, EC 1.14.12.12). Catalysed by naphthalene 1,2-dioxygenase ferredoxin component: nagAb.
  beta-1,2,3,4,5,6-Hexachlorocyclohexane <=> beta-2,3,4,5,6-Pentachlorocyclohexanol. beta-1,2,3,4,5,6-Hexachlorocyclohexane + H2O <=> beta-2,3,4,5,6-Pentachlorocyclohexanol + Hydrochloric acid (R07669, EC 3.8.1.5). Catalysed by haloalkane dehalogenase: dhlA.
  beta-2,3,4,5,6-Pentachlorocyclohexanol <=> beta-2,3,5,6-Tetrachloro-1,4-cyclohexanediol. beta-2,3,4,5,6-Pentachlorocyclohexanol + H2O <=> beta-2,3,5,6-Tetrachloro-1,4-cyclohexanediol + Hydrochloric acid (R07670, EC 3.8.1.5). Catalysed by haloalkane dehalogenase: dhlA.
  Anthracene <=> Anthracene-cis-1,2-dihydrodiol. Anthracene + Oxygen + NADH + H+ <=> Anthracene-cis-1,2-dihydrodiol + NAD+ (R07704, EC 1.14.12.12). Catalysed by naphthalene 1,2-dioxygenase ferredoxin component: nagAb.
  Nitrobenzene <=> Catechol. Nitrobenzene + Oxygen + NADH + H+ <=> Catechol + Nitrite + NAD+ (R07706, EC 1.14.12.23). Catalysed by naphthalene 1,2-dioxygenase ferredoxin component: nagAb.
  Trinitrotoluene <=> 4-Hydroxylamino-2,6-dinitrotoluene. Trinitrotoluene + 2 NADPH + 2 H+ <=> 4-Hydroxylamino-2,6-dinitrotoluene + 2 NADP+ + H2O (R08014, EC 1.-.-.-). Catalysed by N-ethylmaleimide reductase: nemA (HPF_22480).
  2,4-Diamino-6-nitrotoluene <=> 2,4-Diamino-6-hydroxylaminotoluene (R08034, EC 1.12.99.6). Catalysed by hydrogenase large subunit: hoxG (HPF_01395); hydrogenase small subunit: hoxK (HPF_01390); uptake hydrogenase small subunit: HPF_01520; uptake hydrogenase large subunit: hydB (HPF_01525).
  Trinitrotoluene <=> 4-Hydroxylamino-2,6-dinitrotoluene. Trinitrotoluene + 2 NADH + 2 H+ <=> 4-Hydroxylamino-2,6-dinitrotoluene + 2 NAD+ + H2O (R08017, EC 1.-.-.-). Catalysed by N-ethylmaleimide reductase: nemA.
  Trinitrotoluene <=> 2-Hydroxylamino-4,6-dinitrotoluene. Trinitrotoluene + 2 NADH + 2 H+ <=> 2-Hydroxylamino-4,6-dinitrotoluene + 2 NAD+ + H2O (R08042, EC 1.-.-.-). Catalysed by N-ethylmaleimide reductase: nemA.
  Links (R)-(+)-Citronellal and Citronellate. (R)-(+)-Citronellal + NAD+ + H2O <=> Citronellate + NADH + H+ (R08087, EC 1.2.1.-). Catalysed by citronellol/citronellal dehydrogenase: fadH1 (HPF_03605), fadH2 (HPF_12870).
  Citronellyl-CoA <=> Geranoyl-CoA. Citronellyl-CoA + Acceptor <=> Geranoyl-CoA + Reduced acceptor (R08089, EC 1.3.99.-). Catalysed by citronellyl-CoA dehydrogenase: acdA2 (HPF_03615).
  Links (S)-(-)-Citronellal and Citronellate. (S)-(-)-Citronellal + NAD+ + H2O <=> Citronellate + NADH + H+ (R08096, EC 1.2.1.-). Catalysed by citronellol/citronellal dehydrogenase: fadH1, fadH2.
  5-Fluoromuconolactone <=> 2-Maleylacetate. 5-Fluoromuconolactone + H2O <=> 2-Maleylacetate + Hydrofluoric acid (R08120, EC 3.1.1.45). Catalysed by carboxymethylenebutenolidase: clcD1, clcD2, clcD3.
  4-Fluoromuconolactone <=> 2-Maleylacetate. 4-Fluoromuconolactone + H2O <=> 2-Maleylacetate + Hydrofluoric acid (R08121, EC 3.1.1.45). Catalysed by carboxymethylenebutenolidase: clcD1, clcD2, clcD3.
  3-Fluorocyclohexadiene-cis,cis-1,2-diol-1-carboxylate <=> 3-Fluorocatechol. 3-Fluorocyclohexadiene-cis,cis-1,2-diol-1-carboxylate + NAD+ <=> 3-Fluorocatechol + NADH + CO2 + H+ (R08111, EC 1.3.1.25). Catalysed by dihydroxycyclohexadiene carboxylate dehydrogenase: lvr.
  5-Fluorocyclohexadiene-cis,cis-1,2-diol-1-carboxylate <=> 4-Fluorocatechol. 5-Fluorocyclohexadiene-cis,cis-1,2-diol-1-carboxylate + NAD+ <=> 4-Fluorocatechol + NADH + CO2 + H+ (R08112, EC 1.3.1.25). Catalysed by dihydroxycyclohexadiene carboxylate dehydrogenase: lvr.
  4-Fluorocyclohexadiene-cis,cis-1,2-diol-1-carboxylate <=> 4-Fluorocatechol. 4-Fluorocyclohexadiene-cis,cis-1,2-diol-1-carboxylate + NAD+ <=> 4-Fluorocatechol + NADH + CO2 + H+ (R08113, EC 1.3.1.25). Catalysed by dihydroxycyclohexadiene carboxylate dehydrogenase: lvr.
  2,3,5-Trichlorodienelactone <=> 2,3,5-Trichloromaleylacetate. 2,3,5-Trichlorodienelactone + H2O <=> 2,3,5-Trichloromaleylacetate (R09136, EC 3.1.1.45). Catalysed by carboxymethylenebutenolidase: clcD1, clcD2, clcD3.
  Benzo[a]pyrene <=> Benzo[a]pyrene-cis-9,10-dihydrodiol. Benzo[a]pyrene + Oxygen + NADH + H+ <=> Benzo[a]pyrene-cis-9,10-dihydrodiol + NAD+ (R09159, EC 1.14.12.12). Catalysed by naphthalene 1,2-dioxygenase ferredoxin component: nagAb.
  3-Chloro-2-methyldienelactone <=> 3-Chloro-2-methylmaleylacetate. 3-Chloro-2-methyldienelactone + H2O <=> 3-Chloro-2-methylmaleylacetate (R09220, EC 3.1.1.45). Catalysed by carboxymethylenebutenolidase: clcD1, clcD2, clcD3.
  2-Chloro-5-methyl-cis-dienelactone <=> 2-Chloro-5-methylmaleylacetate. 2-Chloro-5-methyl-cis-dienelactone + H2O <=> 2-Chloro-5-methylmaleylacetate (R09222, EC 3.1.1.45). Catalysed by carboxymethylenebutenolidase: clcD1, clcD2, clcD3.
  2,4-Dinitrotoluene <=> 4-Methyl-5-nitrocatechol. 2,4-Dinitrotoluene + NADH + Oxygen + H+ <=> 4-Methyl-5-nitrocatechol + NAD+ + Nitrite (R09233, EC 1.14.12.24). Catalysed by naphthalene 1,2-dioxygenase ferredoxin component: nagAb.
  3-O-Methylgallate <=> 2-Pyrone-4,6-dicarboxylate. 3-O-Methylgallate + Oxygen <=> 2-Pyrone-4,6-dicarboxylate + Methanol (R04280, EC 1.13.11.8). Catalysed by protocatechuate 4,5-dioxygenase, alpha chain: ligA1, ligA2; protocatechuate 4,5-dioxygenase, beta chain: ligB1, ligB2.
  Gallate <=> (1E)-4-Oxobut-1-ene-1,2,4-tricarboxylate. Gallate + Oxygen <=> (1E)-4-Oxobut-1-ene-1,2,4-tricarboxylate (R09565, EC 1.13.11.8). Catalysed by protocatechuate 4,5-dioxygenase, alpha chain: ligA1, ligA2; protocatechuate 4,5-dioxygenase, beta chain: ligB1, ligB2.
  3-O-Methylgallate <=> 4-Carboxy-2-hydroxy-6-methoxy-6-oxohexa-2,4-dienoate. 3-O-Methylgallate + Oxygen <=> 4-Carboxy-2-hydroxy-6-methoxy-6-oxohexa-2,4-dienoate (R09272, EC 1.13.11.8). Catalysed by protocatechuate 4,5-dioxygenase, alpha chain: ligA1, ligA2; protocatechuate 4,5-dioxygenase, beta chain: ligB1, ligB2.
  Methanesulfonic acid <=> Sulfite. Methanesulfonic acid + NADH + H+ + Oxygen <=> Formaldehyde + NAD+ + Sulfite + H2O (R09513, EC 1.14.13.111). Catalysed by toluene monooxygenase system ferredoxin subunit: tmoC; toluene monooxygenase electron transfer component: tmoF.
  3,4-Didehydroadipyl-CoA semialdehyde <=> 3,4-Didehydroadipyl-CoA. 3,4-Didehydroadipyl-CoA semialdehyde + NADP+ + H2O <=> 3,4-Didehydroadipyl-CoA + NADPH + H+ (R09554, EC 1.2.1.77). Catalysed by 3,4-dehydroadipyl-CoA semialdehyde dehydrogenase: boxD (HPF_06690).
  Links beta-Citronellol and (R)-(+)-Citronellal. beta-Citronellol + NAD+ <=> (R)-(+)-Citronellal + NADH + H+ (R10125, EC 1.1.1.-). Catalysed by citronellol/citronellal dehydrogenase: fadH1, fadH2.
  Links (-)-Citronellol and (S)-(-)-Citronellal. (-)-Citronellol + NAD+ <=> (S)-(-)-Citronellal + NADH + H+ (R10126, EC 1.1.1.-). Catalysed by citronellol/citronellal dehydrogenase: fadH1, fadH2.
  Methanesulfonic acid <=> Sulfite. Methanesulfonic acid + Reduced FMN + Oxygen <=> FMN + Sulfite + H2O + Formaldehyde (R10206, EC 1.14.14.34, 1.14.14.5). Catalysed by FMN reductase: ssuE (HPF_07710).
  2-Furoate <=> 2-Furoyl-CoA. ATP + 2-Furoate + CoA <=> AMP + Diphosphate + 2-Furoyl-CoA (R02986, EC 6.2.1.31). Catalysed by 2-furoate---CoA ligase: fcbA2 (HPF_15735).
  2-Furoyl-CoA <=> S-(5-Hydroxy-2-furoyl)-CoA. 2-Furoyl-CoA + Acceptor + H2O <=> S-(5-Hydroxy-2-furoyl)-CoA + Reduced acceptor (R02987, EC 1.3.99.8). Catalysed by 2-furoyl-CoA dehydrogenase large subunit: cdhA (HPF_15720); 2-furoyl-CoA dehydrogenase FAD binding subunit: kdhA (HPF_15725); 2-furoyl-CoA dehydrogenase 2Fe-2S iron sulfur subunit: cdhC (HPF_15730).
  2-Oxoglutaryl-CoA <=> 2-Oxoglutarate. 2-Oxoglutaryl-CoA + H2O <=> 2-Oxoglutarate + CoA (R10210). Catalysed by 2-oxoglutaroyl-CoA hydrolase: caiD3 (HPF_15750).
  2,5-Furandicarboxylate <=> 2-Furoate. 2,5-Furandicarboxylate <=> 2-Furoate + CO2 (R10213). Catalysed by 2,5-furandicarboxylate decarboxylase 1: ubiD1 (HPF_15740); 2,5-furandicarboxylate decarboxylase 2: ubiX1 (HPF_15745).
  3,24-Dioxocholest-4-en-26-oyl-CoA <=> 3-Oxochol-4-en-24-oyl-CoA. 3,24-Dioxocholest-4-en-26-oyl-CoA + CoA <=> 3-Oxochol-4-en-24-oyl-CoA + Propanoyl-CoA (R13467, EC 2.3.1.16). Catalysed by acetyl-CoA acyltransferase: fadA2, fadA1.
  3,22-Dioxochol-4-en-24-oyl-CoA <=> 3-Oxopregnene-20-carboxyl-CoA. 3,22-Dioxochol-4-en-24-oyl-CoA + CoA <=> 3-Oxopregnene-20-carboxyl-CoA + Acetyl-CoA (R13471, EC 2.3.1.16). Catalysed by acetyl-CoA acyltransferase: fadA2, fadA1.
  (2E)-3-[(3aS,4S,5R,7aS)-5-Hydroxy-7a-methyl-1-oxooctahydro-1H-inden-4-yl]prop-2-enoyl-CoA <=> 3-[(3aS,4S,5R,7aS)-5-Hydroxy-7a-methyl-1-oxooctahydro-1H-inden-4-yl]-3-hydroxypropanoyl-CoA. (2E)-3-[(3aS,4S,5R,7aS)-5-Hydroxy-7a-methyl-1-oxooctahydro-1H-inden-4-yl]prop-2-enoyl-CoA + H2O <=> 3-[(3aS,4S,5R,7aS)-5-Hydroxy-7a-methyl-1-oxooctahydro-1H-inden-4-yl]-3-hydroxypropanoyl-CoA (R13477, EC 4.2.1.-). Catalysed by enoyl-CoA hydratase: HPF_04700.
  3-[(3aS,4S,5R,7aS)-5-Hydroxy-7a-methyl-1-oxooctahydro-1H-inden-4-yl]-3-oxopropanoyl-CoA <=> (3aS,4S,5R,7aS)-5-Hydroxy-7a-methyl-1-oxooctahydro-1H-indene-4-carboxyl-CoA + Acetyl-CoA. 3-[(3aS,4S,5R,7aS)-5-Hydroxy-7a-methyl-1-oxooctahydro-1H-inden-4-yl]-3-oxopropanoyl-CoA + CoA <=> (3aS,4S,5R,7aS)-5-Hydroxy-7a-methyl-1-oxooctahydro-1H-indene-4-carboxyl-CoA + Acetyl-CoA (R13479, EC 2.3.1.16). Catalysed by acetyl-CoA acyltransferase: fadA2, fadA1.
  9-Carboxy-6-methyl-3,7-dioxononanoyl-CoA <=> 7-Carboxy-4-methyl-5-oxoheptanoyl-CoA. 9-Carboxy-6-methyl-3,7-dioxononanoyl-CoA + CoA <=> 7-Carboxy-4-methyl-5-oxoheptanoyl-CoA + Acetyl-CoA (R13483, EC 2.3.1.16). Catalysed by acetyl-CoA acyltransferase: fadA2, fadA1.
  4-Nitrobenzoate <=> 4-Hydroxylaminobenzoate. 4-Nitrobenzoate + 2 NADPH + 2 H+ <=> 4-Hydroxylaminobenzoate + 2 NADP+ + H2O (R13557, EC 1.7.1.-). Catalysed by 4-nitrobenzoate reductase: nox2 (HPF_13225).
  Guanidine <=> Carboxyguanidine. ATP + Guanidine + HCO3- <=> ADP + Orthophosphate + Carboxyguanidine (R13626, EC 6.3.4.26). Catalysed by urea/guanidine carboxylase: cfiB (HPF_00280).
  Carboxyguanidine <=> Urea-1-carboxylate. Carboxyguanidine + H2O <=> Urea-1-carboxylate + Ammonia (R13628, EC 3.5.1.140). Catalysed by carboxyguanidine deiminase: HPF_00290; carboxyguanidine deiminase: HPF_00285.

[Other genes on the map]
  frc4 (HPF_13345): Formyl-coenzyme A transferase [K01796; EC 5.1.99.4]
  fucU (HPF_08895): L-fucose mutarotase [K02431; EC 5.1.3.29]
  fdx3 (HPF_14650): 2Fe-2S ferredoxin [K04755]
  HPF_14830: Ferredoxin-6 [K04755]

[Modules complete in this genome]
  Pentose phosphate pathway, non-oxidative phase, fructose-6P => ribose-5P (M00007)
  Entner-Doudoroff pathway, glucose-6P => glyceraldehyde-3P + pyruvate (M00008)
  Denitrification, nitrate => nitrogen (M00529)
  Homoprotocatechuate degradation, homoprotocatechuate => 2-oxohept-3-enedioate (M00533)
  Benzene degradation, benzene => catechol (M00548)
  Sulfur oxidation, SOX system, thiosulfate => sulfate (M00595)
  Catechol meta-cleavage, catechol => acetyl-CoA / 4-methylcatechol => propanoyl-CoA (M00569)
  CAM (Crassulacean acid metabolism), dark (M00168)
  Reductive pentose phosphate cycle (Calvin cycle) (M00165)
  Sulfide oxidation, sulfide => sulfur (M00985)

[Related pathways]
  Glycolysis / Gluconeogenesis; Citrate cycle (TCA cycle); Pentose phosphate pathway; Fructose and mannose metabolism; Ascorbate and aldarate metabolism; Purine metabolism; Glycine, serine and threonine metabolism; Lysine biosynthesis; Lysine degradation; Tyrosine metabolism; Phenylalanine metabolism; Chlorocyclohexane and chlorobenzene degradation; Benzoate degradation; Fluorobenzoate degradation; Furfural degradation; Inositol phosphate metabolism; Pyruvate metabolism; Dioxin degradation; Xylene degradation; Toluene degradation; Polycyclic aromatic hydrocarbon degradation; Chloroalkane and chloroalkene degradation; Naphthalene degradation; Aminobenzoate degradation; Glyoxylate and dicarboxylate metabolism; Nitrotoluene degradation; Ethylbenzene degradation; Styrene degradation; Methane metabolism; Carbon fixation by Calvin cycle; Other carbon fixation pathways; Vitamin B6 metabolism; Nicotinate and nicotinamide metabolism; Atrazine degradation; Pinene, camphor and geraniol degradation; Nitrogen metabolism; Sulfur metabolism; Caprolactam degradation
